Reactions with no subsystem in Lacticaseibacillus paracasei subsp. paracasei Lpp37 (part 1 of 2)
Subsystem of Lactobacillus paracasei subsp. paracasei Lpp37 (Tjmoutinho/Lactobacillus), a genome-scale metabolic model of Lacticaseibacillus paracasei subsp. paracasei Lpp37. It holds 294 reactions and 219 genes.

1. N-Acyl-L-aspartate amidohydrolase, EC 3.5.1.15
   H2O + N-Acyl-L-aspartate ⇌ L-Aspartate + Carboxylic acid  (cytosol)
   Genes: 1256210_._3_._peg_._1389

2. aminopeptidase, EC 3.4.13.18
   H2O + gly-asp-L ⇌ Glycine + L-Aspartate  (cytosol)
   Genes: 1256210_._3_._peg_._2220 or (1256210_._3_._peg_._136 or 1256210_._3_._peg_._1635)

3. Gly-Phe aminopeptidase, EC 3.4.11.2
   H2O + Gly-Phe ⇌ Glycine + L-Phenylalanine  (cytosol)
   Genes: 1256210_._3_._peg_._2220 or (1256210_._3_._peg_._136 or 1256210_._3_._peg_._1635)

4. aminopeptidase, EC 3.4.13.18
   H2O + L-alanylglycine ⇌ Glycine + L-Alanine  (cytosol)
   Genes: 1256210_._3_._peg_._2220 or (1256210_._3_._peg_._136 or 1256210_._3_._peg_._1635)

5. Gly-Try aminopeptidase, EC 3.4.11.2
   H2O + Gly-Tyr ⇌ Glycine + L-Tyrosine  (cytosol)
   Genes: 1256210_._3_._peg_._2220 or (1256210_._3_._peg_._136 or 1256210_._3_._peg_._1635)

6. aminopeptidase, EC 3.4.13.18
   H2O + Gly-Gln ⇌ Glycine + L-Glutamine  (cytosol)
   Genes: 1256210_._3_._peg_._2220 or (1256210_._3_._peg_._136 or 1256210_._3_._peg_._1635)

7. Gly-Cys aminopeptidase, EC 3.4.11.2
   H2O + Gly-Cys ⇌ Glycine + L-Cysteine  (cytosol)
   Genes: 1256210_._3_._peg_._2220 or (1256210_._3_._peg_._136 or 1256210_._3_._peg_._1635)

8. methionyl aminopeptidase
   H2O + gly-glu-L ⇌ L-Glutamate + Glycine  (cytosol)
   Genes: 1256210_._3_._peg_._2220 or (1256210_._3_._peg_._136 or 1256210_._3_._peg_._1635)

9. 10-Formyltetrahydrofolate:L-glutamate ligase (ADP-forming), EC 6.3.2.12, 6.3.2.17
   ATP + L-Glutamate + 10-Formyltetrahydrofolate → ADP + Phosphate + H+ + 10-Formyl-THF-L-glutamate  (cytosol)
   Genes: 1256210_._3_._peg_._1269 and 1256210_._3_._peg_._1269

10. methionyl aminopeptidase
   H2O + ala-L-glu-L ⇌ L-Glutamate + L-Alanine  (cytosol)
   Genes: 1256210_._3_._peg_._2220 or (1256210_._3_._peg_._136 or 1256210_._3_._peg_._1635)

11. 4-Hydroxy-L-glutamate:2-oxoglutarate aminotransferase, EC 2.6.1.23
   2-Oxoglutarate + 4-Hydroxy-L-glutamate ⇌ L-Glutamate + 4-Hydroxy-2-oxoglutarate  (cytosol)
   Genes: 1256210_._3_._peg_._1994

12. ATP:L-glutamate 1-phosphotransferase, EC 2.7.2.13
   ATP + L-Glutamate + H+ ⇌ ADP + L-Glutamyl 1-phosphate  (cytosol)
   Genes: 1256210_._3_._peg_._2245

13. GramPositiveBiomass auto biomass
   41.2914 ATP + 0.00793966 NAD + 0.00793966 NADP + 0.00793966 CoA + 0.00793966 FAD + 0.00793966 Pyridoxal phosphate + 0.00793966 S-Adenosyl-L-methionine + 0.261005 L-Glutamate + 0.00793966 Heme + 0.00793966 Mn2+ + 0.409331 Glycine + 0.00793966 Zn2+ + 0.267561 L-Alanine + 0.0424026 GTP + 0.323695 L-Lysine + 0.148326 L-Aspartate + 0.00793966 GSH + 0.00793966 Sulfate + 0.193398 L-Arginine + 0.0261242 CTP + 0.261005 L-Glutamine + 0.216753 L-Serine + 0.00793966 TPP + 0.00793966 Cu2+ + 0.113498 L-Methionine + 0.0282247 UTP + 0.00793966 Ca2+ + 0.0544956 L-Tryptophan + 0.176189 L-Phenylalanine + 41.257 H+ + 0.11104 L-Tyrosine + 0.056954 L-Cysteine + 0.00793966 Tetrahydrofolate + 0.00793966 Cl- + 0.34746 L-Leucine + 0.0144316 dATP + 0.00793966 Putrescine + 0.0819482 L-Histidine + 0.161028 L-Proline + 0.148326 L-Asparagine + 0.00793966 Co2+ + 0.307716 L-Valine + 0.186842 L-Threonine + 0.00793966 Calomide + 0.00793966 10-Formyltetrahydrofolate + 0.00793966 K+ + 0.00793966 Riboflavin + 0.0124429 dGTP + 0.00793966 Mg + 0.00793966 Spermidine + 0.270429 L-Isoleucine + 0.00793966 5-Methyltetrahydrofolate + 0.0124429 dCTP + 0.0144316 TTP + 0.00793966 Siroheme + 0.00180606 Bactoprenyl diphosphate + 0.00793966 Fe2+ + 0.00793966 fe3 + 0.00180606 tcam + 0.00793966 ACP + 0.00793966 2-Demethylmenaquinone 8 + 0.00793966 Menaquinone 8 + 0.00858713 phosphatidylethanolamine dioctadecanoyl + 0.00858713 Phosphatidylglycerol dioctadecanoyl + 0.00793966 Ubiquinone-8 + 0.00180606 Peptidoglycan polymer (n subunits) + 0.00180606 glycerol teichoic acid (n=45), linked, unsubstituted + 0.00180606 glycerol teichoic acid (n=45), linked, D-ala substituted + 0.00180606 glycerol teichoic acid (n=45), linked, glucose substituted + 0.00858713 Diisoheptadecanoylphosphatidylethanolamine + 0.00858713 Dianteisoheptadecanoylphosphatidylethanolamine + 0.00858713 Diisoheptadecanoylphosphatidylglycerol + 0.00858713 Dianteisoheptadecanoylphosphatidylglycerol + 0.00180606 Stearoyllipoteichoic acid (n=24), linked, unsubstituted + 0.00180606 Isoheptadecanoyllipoteichoic acid (n=24), linked, unsubstituted + 0.00180606 Anteisoheptadecanoyllipoteichoic acid (n=24), linked, unsubstituted + 0.00180606 Stearoyllipoteichoic acid (n=24), linked, glucose substituted + 0.00180606 Isoheptadecanoyllipoteichoic acid (n=24), linked, glucose substituted + 0.00180606 Anteisoheptadecanoyllipoteichoic acid (n=24), linked, glucose substituted + 0.00180606 Stearoyllipoteichoic acid (n=24), linked, N-acetyl-D-glucosamine + 0.00180606 Isoheptadecanoyllipoteichoic acid (n=24), linked, N-acetyl-D-glucosamine + 0.00180606 Anteisoheptadecanoyllipoteichoic acid (n=24), linked, N-acetyl-D-glucosamine + 0.00180606 Stearoyllipoteichoic acid (n=24), linked, D-alanine substituted + 0.00180606 Isoheptadecanoyllipoteichoic acid (n=24), linked, D-alanine substituted + 0.00180606 Anteisoheptadecanoyllipoteichoic acid (n=24), linked, D-alanine substituted + 0.00858713 Stearoylcardiolipin (B. subtilis) + 0.00858713 Isoheptadecanoylcardiolipin (B. subtilis) + 0.00858713 Anteisoheptadecanoylcardiolipin (B. subtilis) + Protein biosynthesis + DNA replication + RNA transcription → 45.354 H2O + 41.257 ADP + 41.2491 Phosphate + 0.184895 PPi + 0.00793966 Dimethylbenzimidazole + 0.00793966 Cobinamide + Biomass + 0.00793966 apo-ACP + 0.00722423 Peptidoglycan polymer (n-1 subunits)  (cytosol)

14. Peptidoglycan subunit synthesis
   Undecaprenyl-diphospho-N-acetylmuramoyl--N-acetylglucosamine-L-ala-D-glu-meso-2-6-diaminopimeloyl-D-ala-D-ala + Peptidoglycan polymer (n-1 subunits) ⇌ Bactoprenyl diphosphate + Peptidoglycan polymer (n subunits)  (cytosol)
   Genes: 1256210_._3_._peg_._1136 or 1256210_._3_._peg_._2000 or 1256210_._3_._peg_._2970 or 1256210_._3_._peg_._2991

15. Teichoic acid (glucose substituted) export, EC 3.6.3.40
   Prenol-45n teichoic acid-glucose substituted + Peptidoglycan polymer (n-1 subunits) → H+ + Undecaprenylphosphate + glycerol teichoic acid (n=45), linked, glucose substituted  (cytosol)

16. Teichoic acid (unsubstituted) export, EC 3.6.3.40
   Prenol-45n teichoic acid + Peptidoglycan polymer (n-1 subunits) → H+ + Undecaprenylphosphate + glycerol teichoic acid (n=45), linked, unsubstituted  (cytosol)

17. Teichoic acid (D-alanine substituted) export, EC 3.6.3.40
   Prenol-45n teichoic acid-alanine substituted + Peptidoglycan polymer (n-1 subunits) → H+ + Undecaprenylphosphate + glycerol teichoic acid (n=45), linked, D-ala substituted  (cytosol)

18. methionyl aminopeptidase
   H2O + ala-L-Thr-L ⇌ L-Alanine + L-Threonine  (cytosol)
   Genes: 1256210_._3_._peg_._2220 or (1256210_._3_._peg_._136 or 1256210_._3_._peg_._1635)

19. aminopeptidase, EC 3.4.13.18
   H2O + Ala-Gln ⇌ L-Alanine + L-Glutamine  (cytosol)
   Genes: 1256210_._3_._peg_._2220 or (1256210_._3_._peg_._136 or 1256210_._3_._peg_._1635)

20. aminopeptidase, EC 3.4.13.18
   H2O + ala-L-asp-L ⇌ L-Alanine + L-Aspartate  (cytosol)
   Genes: 1256210_._3_._peg_._2220 or (1256210_._3_._peg_._136 or 1256210_._3_._peg_._1635)

21. aminopeptidase, EC 3.4.13.18
   H2O + Ala-His ⇌ L-Alanine + L-Histidine  (cytosol)
   Genes: 1256210_._3_._peg_._2220 or (1256210_._3_._peg_._136 or 1256210_._3_._peg_._1635)

22. methionyl aminopeptidase
   H2O + H+ + met-L-ala-L ⇌ L-Alanine + L-Methionine  (cytosol)
   Genes: 1256210_._3_._peg_._2220 or (1256210_._3_._peg_._136 or 1256210_._3_._peg_._1635)

23. aminopeptidase, EC 3.4.13.18
   H2O + Gly-Met ⇌ Glycine + L-Methionine  (cytosol)
   Genes: 1256210_._3_._peg_._2220 or (1256210_._3_._peg_._136 or 1256210_._3_._peg_._1635)

24. Gly-Leu aminopeptidase, EC 3.4.11.2
   H2O + Gly-Leu ⇌ Glycine + L-Leucine  (cytosol)
   Genes: 1256210_._3_._peg_._2220 or (1256210_._3_._peg_._136 or 1256210_._3_._peg_._1635)

25. Glycodeoxycholate amidohydrolase, EC 3.5.1.24
   H2O + Glycodeoxycholate ⇌ Glycine + Deoxycholate  (cytosol)
   Genes: 1256210_._3_._peg_._1834 or 1256210_._3_._peg_._2754

26. methionyl aminopeptidase
   H2O + gly-asn-L ⇌ Glycine + L-Asparagine  (cytosol)
   Genes: 1256210_._3_._peg_._2220 or (1256210_._3_._peg_._136 or 1256210_._3_._peg_._1635)

27. Taurodeoxycholate amidohydrolase, EC 3.5.1.24
   H2O + Taurodeoxycholate ⇌ Taurine + Deoxycholate  (cytosol)
   Genes: 1256210_._3_._peg_._1834 or 1256210_._3_._peg_._2754

28. N(alpha)-Benzyloxycarbonyl-L-leucine urethanehydrolase, EC 3.5.1.64
   H2O + H+ + N(alpha)-Benzyloxycarbonyl-L-leucine ⇌ CO2 + L-Leucine + Phenylcarbinol  (cytosol)
   Genes: 1256210_._3_._peg_._1525

29. L-Histidinol:NAD+ oxidoreductase, EC 1.1.1.23
   H2O + 2 NAD + L-Histidinol ⇌ 2 NADH + 3 H+ + L-Histidine  (cytosol)
   Genes: 1256210_._3_._peg_._1480

30. thiazole phosphate synthesis
   ATP + L-Tyrosine + L-Cysteine + 1-deoxy-D-xylulose5-phosphate → H2O + CO2 + PPi + AMP + L-Alanine + 2 H+ + 4-Methyl-5--2-phosphoethyl-thiazole + 4-Hydroxy-benzylalcohol  (cytosol)
   Genes: 1256210_._3_._peg_._2726

31. O-Acylcarnitine acylhydrolase, EC 3.1.1.28
   H2O + O-Acylcarnitine ⇌ Carboxylic acid + H+ + Carnitine  (cytosol)
   Genes: 1256210_._3_._peg_._1196

32. Acyl-CoA hydrolase, EC 3.1.2.18, 3.1.2.19, 3.1.2.20
   H2O + Acyl-CoA ⇌ CoA + Carboxylic acid + 2 H+  (cytosol)
   Genes: 1256210_._3_._peg_._1603

33. palmitoyl-lipoteichoic acid synthesis (n=24), linked, glucose substituted, EC 2.4.1.52
   24 UDP-glucose + Palmitoyllipoteichoic acid (n=24), linked, unsubstituted ⇌ 24 UDP + Palmitoyllipoteichoic acid (n=24), linked, glucose substituted  (cytosol)
   Genes: 1256210_._3_._peg_._2580 or 1256210_._3_._peg_._2581

34. FACOAL160(ISO), EC 6.2.1.3
   ATP + CoA + fa6 → PPi + AMP + fa6coa  (cytosol)
   Genes: 1256210_._3_._peg_._2513

35. 14-methyl-pentadecanoyl-ACP:[acyl-carrier-protein] transferase, EC 2.3.1.0
   CoA + 2 H+ + 14-methyl-pentadecanoyl-ACP ⇌ fa6coa + ACP  (cytosol)
   Genes: 1256210_._3_._peg_._750

36. [Acyl-carrier-protein] acetyltransferase
   CoA + Myristoyl-ACP ⇌ Myristoyl-CoA + ACP  (cytosol)
   Genes: 1256210_._3_._peg_._750

37. stearyl-ACP:[acyl-carrier-protein] transferase, EC 2.3.1.3
   CoA + H+ + Octodecanoyl-ACP ⇌ strcoa + ACP  (cytosol)
   Genes: 1256210_._3_._peg_._750

38. 13-methyl-tetra-decanoyl-ACP:[acyl-carrier-protein] transferase, EC 2.3.1.0
   CoA + 2 H+ + 13-methyl-tetra-decanoyl-ACP ⇌ fa3coa + ACP  (cytosol)
   Genes: 1256210_._3_._peg_._750

39. 2-methylbutanoyl-CoA:[acyl-carrier-protein] transferase, EC 2.3.1.0
   2-Methylbutyryl-CoA + ACP ⇌ CoA + H+ + 2-methylbutyryl-ACP  (cytosol)
   Genes: 1256210_._3_._peg_._750

40. 4-methyl-3-oxo-hexanoyl-ACP:malonyl-[acyl-carrier-protein] C-acyltransferase (decarboxylating), EC 2.3.1.0
   Malonyl-acyl-carrierprotein- + 2-methylbutyryl-ACP → CO2 + ACP + 4-methyl-3-oxo-hexanoyl-ACP  (cytosol)
   Genes: 1256210_._3_._peg_._748 and 1256210_._3_._peg_._753

41. 2-methylpropionyl-CoA:[acyl-carrier-protein] transferase, EC 2.3.1.0
   Isobutyryl-CoA + ACP ⇌ CoA + H+ + isobutyryl-ACP  (cytosol)
   Genes: 1256210_._3_._peg_._750

42. 2-methylpropionyl-ACP:malonyl-[acyl-carrier-protein] C-acyltransferase (decarboxylating), EC 2.3.1.0
   Malonyl-acyl-carrierprotein- + isobutyryl-ACP → CO2 + ACP + 4-methyl-3-oxo-pentanoyl-ACP  (cytosol)
   Genes: 1256210_._3_._peg_._748 and 1256210_._3_._peg_._753

43. 14-methyl-hexa-decanoyl-ACP:[acyl-carrier-protein] transferase, EC 2.3.1.0
   CoA + 2 H+ + 14-methyl-hexa-decanoyl-ACP ⇌ fa12coa + ACP  (cytosol)
   Genes: 1256210_._3_._peg_._750

44. anteisoheptadecanoyl-1-acylglycerol-3-phosphate O-acyltransferase, EC 2.3.1.51
   fa12coa + 1-anteisoheptadecanoyl-sn-glycerol 3-phosphate → CoA + H+ + 1,2-dianteisoheptadecanoyl-sn-glycerol 3-phosphate  (cytosol)

45. anteisoheptadecanoyl-Diacylglycerol kinase, EC 2.7.1.107
   ATP + 1,2-Dianteisoheptadecanoyl-sn-glycerol ⇌ ADP + 1,2-dianteisoheptadecanoyl-sn-glycerol 3-phosphate  (cytosol)
   Genes: 1256210_._3_._peg_._2869

46. anteisoheptadecanoyl-phosphatidate cytidylyltransferase, EC 2.7.7.41
   CTP + 1,2-dianteisoheptadecanoyl-sn-glycerol 3-phosphate ⇌ PPi + H+ + CDP-1,2-dianteisoheptadecanoylglycerol  (cytosol)
   Genes: 1256210_._3_._peg_._1050

47. anteisoheptadecanoyl-CDPdiacylglycerol:sn-glycerol-3-phosphate 3-phosphatidyltransferase, EC 2.7.8.5
   Glycerol-3-phosphate + CDP-1,2-dianteisoheptadecanoylglycerol ⇌ CMP + Dianteisoheptadecanoylphosphatidylglycerophosphate  (cytosol)
   Genes: 1256210_._3_._peg_._1209

48. anteisoheptadecanoyl-Phosphatidylglycerophosphate phosphohydrolase, EC 3.1.3.27
   H2O + Dianteisoheptadecanoylphosphatidylglycerophosphate → Phosphate + H+ + Dianteisoheptadecanoylphosphatidylglycerol  (cytosol)

49. anteisoheptadecanoyl-cardiolipin synthase
   2 Dianteisoheptadecanoylphosphatidylglycerol → Glycerol + Anteisoheptadecanoylcardiolipin (B. subtilis)  (cytosol)

50. Glycerophosphodiester phosphodiesterase (Glycerophosphoglycerol), EC 3.1.4.46
   H2O + Glycerophosphoglycerol ⇌ H+ + Glycerol-3-phosphate + Glycerol  (cytosol)
   Genes: 1256210_._3_._peg_._1144 or 1256210_._3_._peg_._1396 or 1256210_._3_._peg_._2779

51. isopentadecanoyl-CDPdiacylglycerol:sn-glycerol-3-phosphate 3-phosphatidyltransferase, EC 2.7.8.5
   Glycerol-3-phosphate + CDP-1,2-diisopentadecanoylglycerol ⇌ CMP + Diisopentadecanoylphosphatidylglycerophosphate  (cytosol)
   Genes: 1256210_._3_._peg_._1209

52. anteisopentadecanoyl-CDPdiacylglycerol:sn-glycerol-3-phosphate 3-phosphatidyltransferase, EC 2.7.8.5
   Glycerol-3-phosphate + CDP-1,2-dianteisopentadecanoylglycerol ⇌ CMP + Dianteisopentadecanoylphosphatidylglycerophosphate  (cytosol)
   Genes: 1256210_._3_._peg_._1209

53. Phosphatidylglycerol synthase (n-C16:0), EC 2.7.8.5
   Glycerol-3-phosphate + CDP-1,2-dihexadecanoylglycerol ⇌ CMP + Phosphatidylglycerophosphate dihexadecanoyl  (cytosol)
   Genes: 1256210_._3_._peg_._1209

54. Phosphatidylglycerol synthase (n-C18:1), EC 2.7.8.5
   Glycerol-3-phosphate + CDP-1,2-dioctadec-11-enoylglycerol ⇌ CMP + Phosphatidylglycerophosphate dioctadec-11-enoyl  (cytosol)
   Genes: 1256210_._3_._peg_._1209

55. isohexadecanoyl-CDPdiacylglycerol:sn-glycerol-3-phosphate 3-phosphatidyltransferase, EC 2.7.8.5
   Glycerol-3-phosphate + CDP-1,2-diisohexadecanoylglycerol ⇌ CMP + Diisohexadecanoylphosphatidylglycerophosphate  (cytosol)
   Genes: 1256210_._3_._peg_._1209

56. glycerol-3-phosphate dehydrogenase (menaquinone-8), EC 1.1.99.5
   Glycerol-3-phosphate + Menaquinone 8 → Glycerone-phosphate + Menaquinol 8  (cytosol)
   Genes: 1256210_._3_._peg_._49 or 1256210_._3_._peg_._50

57. Phosphatidylglycerol synthase (n-C18:0), EC 2.7.8.5
   Glycerol-3-phosphate + CDP-1,2-dioctadecanoylglycerol ⇌ CMP + Phosphatidylglycerophosphate dioctadecanoyl  (cytosol)
   Genes: 1256210_._3_._peg_._1209

58. Phosphatidylglycerol synthase (n-C14:1), EC 2.7.8.5
   Glycerol-3-phosphate + CDP-1,2-ditetradec-7-enoylglycerol ⇌ CMP + Phosphatidylglycerophosphate ditetradec-7-enoyl  (cytosol)
   Genes: 1256210_._3_._peg_._1209

59. Phosphatidylglycerol synthase (n-C14:0), EC 2.7.8.5
   Glycerol-3-phosphate + CDP-1,2-ditetradecanoylglycerol ⇌ CMP + Phosphatidylglycerophosphate ditetradecanoyl  (cytosol)
   Genes: 1256210_._3_._peg_._1209

60. isoheptadecanoyl-CDPdiacylglycerol:sn-glycerol-3-phosphate 3-phosphatidyltransferase, EC 2.7.8.5
   Glycerol-3-phosphate + CDP-1,2-diisoheptadecanoylglycerol ⇌ CMP + Diisoheptadecanoylphosphatidylglycerophosphate  (cytosol)
   Genes: 1256210_._3_._peg_._1209

61. isoheptadecanoyl-Phosphatidylglycerophosphate phosphohydrolase, EC 3.1.3.27
   H2O + Diisoheptadecanoylphosphatidylglycerophosphate → Phosphate + H+ + Diisoheptadecanoylphosphatidylglycerol  (cytosol)

62. isoheptadecanoyl-cardiolipin synthase
   2 Diisoheptadecanoylphosphatidylglycerol → Glycerol + Isoheptadecanoylcardiolipin (B. subtilis)  (cytosol)

63. isotetradecanoyl-CDPdiacylglycerol:sn-glycerol-3-phosphate 3-phosphatidyltransferase, EC 2.7.8.5
   Glycerol-3-phosphate + CDP-1,2-diisotetradecanoylglycerol ⇌ CMP + Diisotetradecanoylphosphatidylglycerophosphate  (cytosol)
   Genes: 1256210_._3_._peg_._1209

64. Phosphatidylglycerol synthase (n-C12:0), EC 2.7.8.5
   Glycerol-3-phosphate + CDP-1,2-didodecanoylglycerol ⇌ CMP + Phosphatidylglycerophosphate didodecanoyl  (cytosol)
   Genes: 1256210_._3_._peg_._1209

65. Phosphatidylglycerol synthase (n-C16:1), EC 2.7.8.5
   Glycerol-3-phosphate + CDP-1,2-dihexadec-9-enoylglycerol ⇌ CMP + Phosphatidylglycerophosphate dihexadec-9-enoyl  (cytosol)
   Genes: 1256210_._3_._peg_._1209

66. Lysophospholipase L2 (2-acylglycerophosphotidate, n-C18:0), EC 3.1.1.5
   2 H+ + Glycerol-3-phosphate + ocdca → H2O + 2-octadecanoyl-sn-glycerol 3-phosphate  (cytosol)

67. Phospholipase A1 (phosphatidate, n-C18:0) (periplasm), EC 3.1.1.32
   H+ + ocdca + 2-octadecanoyl-sn-glycerol 3-phosphate → H2O + 1,2-dioctadecanoyl-sn-glycerol 3-phosphate  (cytosol)

68. CDP-diacylglycerol synthetase (n-C18:0), EC 2.7.7.41
   CTP + 1,2-dioctadecanoyl-sn-glycerol 3-phosphate ⇌ PPi + H+ + CDP-1,2-dioctadecanoylglycerol  (cytosol)
   Genes: 1256210_._3_._peg_._1050

69. diacylglycerol kinase (n-C18:0), EC 2.7.1.107
   ATP + 1,2-Diacyl-sn-glycerol dioctadecanoyl ⇌ ADP + 1,2-dioctadecanoyl-sn-glycerol 3-phosphate  (cytosol)
   Genes: 1256210_._3_._peg_._2869

70. isoheptadecanoyl-glycerol-3-phosphate O-acyltransferase, EC 2.3.1.15
   Glycerol-3-phosphate + fa11coa → CoA + 1-isoheptadecanoyl-sn-glycerol 3-phosphate  (cytosol)

71. isoheptadecanoyl-1-acylglycerol-3-phosphate O-acyltransferase, EC 2.3.1.51
   fa11coa + 1-isoheptadecanoyl-sn-glycerol 3-phosphate → CoA + H+ + 1,2-diisoheptadecanoyl-sn-glycerol 3-phosphate  (cytosol)

72. isoheptadecanoyl-Diacylglycerol kinase, EC 2.7.1.107
   ATP + 1,2-Diisoheptadecanoyl-sn-glycerol ⇌ ADP + 1,2-diisoheptadecanoyl-sn-glycerol 3-phosphate  (cytosol)
   Genes: 1256210_._3_._peg_._2869

73. isoheptadecanoyl-phosphatidate cytidylyltransferase, EC 2.7.7.41
   CTP + 1,2-diisoheptadecanoyl-sn-glycerol 3-phosphate ⇌ PPi + H+ + CDP-1,2-diisoheptadecanoylglycerol  (cytosol)
   Genes: 1256210_._3_._peg_._1050

74. isoheptadecanoyl-CDPdiacylglycerol-serine O-phosphatidyltransferase, EC 2.7.8.8
   L-Serine + CDP-1,2-diisoheptadecanoylglycerol → CMP + 2 H+ + Diisoheptadecanoylphosphatidylserine  (cytosol)

75. isoheptadecanoyl-phosphatidylserine decarboxylase, EC 4.1.1.65
   2 H+ + Diisoheptadecanoylphosphatidylserine → CO2 + Diisoheptadecanoylphosphatidylethanolamine  (cytosol)

76. anteisoheptadecanoyl-glycerol-3-phosphate O-acyltransferase, EC 2.3.1.15
   Glycerol-3-phosphate + fa12coa → CoA + 1-anteisoheptadecanoyl-sn-glycerol 3-phosphate  (cytosol)

77. anteisoheptadecanoyl-CDPdiacylglycerol-serine O-phosphatidyltransferase, EC 2.7.8.8
   L-Serine + CDP-1,2-dianteisoheptadecanoylglycerol → CMP + 2 H+ + Dianteisoheptadecanoylphosphatidylserine  (cytosol)

78. anteisoheptadecanoyl-phosphatidylserine decarboxylase, EC 4.1.1.65
   2 H+ + Dianteisoheptadecanoylphosphatidylserine → CO2 + Dianteisoheptadecanoylphosphatidylethanolamine  (cytosol)

79. 12-methyl-tetra-decanoyl-ACP:[acyl-carrier-protein] transferase, EC 2.3.1.0
   CoA + 2 H+ + 12-methyl-tetra-decanoyl-ACP ⇌ fa4coa + ACP  (cytosol)
   Genes: 1256210_._3_._peg_._750

80. 12-methyl-tridecanoyl-ACP:[acyl-carrier-protein] transferase, EC 2.3.1.0
   CoA + 2 H+ + 12-methyl-tridecanoyl-ACP ⇌ fa1coa + ACP  (cytosol)
   Genes: 1256210_._3_._peg_._750

81. 15-methyl-hexa-decanoyl-ACP:[acyl-carrier-protein] transferase, EC 2.3.1.0
   CoA + 2 H+ + 15-methyl-hexa-decanoyl-ACP ⇌ fa11coa + ACP  (cytosol)
   Genes: 1256210_._3_._peg_._750

82. 3-methylbutanoyl-CoA:[acyl-carrier-protein] transferase, EC 2.3.1.0
   Isovaleryl-CoA + ACP ⇌ CoA + H+ + isovaleryl-ACP  (cytosol)
   Genes: 1256210_._3_._peg_._750

83. 3-methylbutanoyl-ACP:malonyl-[acyl-carrier-protein] C-acyltransferase (decarboxylating), EC 2.3.1.0
   Malonyl-acyl-carrierprotein- + isovaleryl-ACP → CO2 + ACP + 5-methyl-3-oxo-hexanoyl-ACP  (cytosol)
   Genes: 1256210_._3_._peg_._748 and 1256210_._3_._peg_._753

84. 5-methyl-3-oxo-hexanoyl-ACP:NADP+ oxidoreductase, EC 1.1.1.0
   NADPH + H+ + 5-methyl-3-oxo-hexanoyl-ACP → NADP + 5-methyl-3-hydroxy-hexanoyl-ACP  (cytosol)

85. 5-methyl-3-hydroxy-hexanoyl-ACP hydro-lyase, EC 4.2.1.0
   5-methyl-3-hydroxy-hexanoyl-ACP → H2O + 5-methyl-trans-hex-2-enoyl-ACP  (cytosol)

86. 5-methyl-trans-hex-2-enoyl-ACP:NAD+ oxidoreductase (A-specific), EC 1.3.1.0
   NADH + H+ + 5-methyl-trans-hex-2-enoyl-ACP → NAD + 5-methyl-hexanoyl-ACP  (cytosol)

87. 5-methyl-hexanoyl-ACP:malonyl-[acyl-carrier-protein] C-acyltransferase (decarboxylating), EC 2.3.1.0
   Malonyl-acyl-carrierprotein- + 5-methyl-hexanoyl-ACP → CO2 + ACP + 7-methyl-3-oxo-octanoyl-ACP  (cytosol)
   Genes: 1256210_._3_._peg_._748 and 1256210_._3_._peg_._753

88. 7-methyl-3-oxo-octanoyl-ACP:NADP+ oxidoreductase, EC 1.1.1.0
   NADPH + H+ + 7-methyl-3-oxo-octanoyl-ACP → NADP + 7-methyl-3-hydroxy-octanoyl-ACP  (cytosol)

89. 7-methyl-3-hydroxy-octanoyl-ACP hydro-lyase, EC 4.2.1.0
   7-methyl-3-hydroxy-octanoyl-ACP → H2O + 7-methyl-trans-oct-2-enoyl-ACP  (cytosol)

90. 7-methyl-trans-oct-2-enoyl-ACP:NAD+ oxidoreductase (A-specific), EC 1.3.1.0
   NADH + H+ + 7-methyl-trans-oct-2-enoyl-ACP → NAD + 7-methyl-octanoyl-ACP  (cytosol)

91. 7-methyl-octanoyl-ACP:malonyl-[acyl-carrier-protein] C-acyltransferase (decarboxylating), EC 2.3.1.0
   Malonyl-acyl-carrierprotein- + 7-methyl-octanoyl-ACP → CO2 + ACP + 9-methyl-3-oxo-decanoyl-ACP  (cytosol)
   Genes: 1256210_._3_._peg_._748 and 1256210_._3_._peg_._753

92. 9-methyl-3-oxo-decanoyl-ACP:NADP+ oxidoreductase, EC 1.1.1.0
   NADPH + H+ + 9-methyl-3-oxo-decanoyl-ACP → NADP + 9-methyl-3-hydroxy-decanoyl-ACP  (cytosol)

93. 9-methyl-3-hydroxy-decanoyl-ACP hydro-lyase, EC 4.2.1.0
   9-methyl-3-hydroxy-decanoyl-ACP → H2O + 9-methyl-trans-dec-2-enoyl-ACP  (cytosol)

94. 9-methyl-trans-dec-2-enoyl-ACP:NAD+ oxidoreductase (A-specific), EC 1.3.1.0
   NADH + H+ + 9-methyl-trans-dec-2-enoyl-ACP → NAD + 9-methyl-decanoyl-ACP  (cytosol)

95. 9-methyl-decanoyl-ACP:malonyl-[acyl-carrier-protein] C-acyltransferase (decarboxylating), EC 2.3.1.0
   Malonyl-acyl-carrierprotein- + 9-methyl-decanoyl-ACP → CO2 + ACP + 11-methyl-3-oxo-dodecanoyl-ACP  (cytosol)
   Genes: 1256210_._3_._peg_._748 and 1256210_._3_._peg_._753

96. 11-methyl-3-oxo-dodecanoyl-ACP:NADP+ oxidoreductase, EC 1.1.1.0
   NADPH + H+ + 11-methyl-3-oxo-dodecanoyl-ACP → NADP + 11-methyl-3-hydroxy-dodecanoyl-ACP  (cytosol)

97. 11-methyl-3-hydroxy-dodecanoyl-ACP hydro-lyase, EC 4.2.1.0
   11-methyl-3-hydroxy-dodecanoyl-ACP → H2O + 11-methyl-trans-dodec-2-enoyl-ACP  (cytosol)

98. 11-methyl-trans-dodec-2-enoyl-ACP:NAD+ oxidoreductase (A-specific), EC 1.3.1.0
   NADH + H+ + 11-methyl-trans-dodec-2-enoyl-ACP → NAD + 11-methyl-dodecanoyl-ACP  (cytosol)

99. 11-methyl-dodecanoyl-ACP:malonyl-[acyl-carrier-protein] C-acyltransferase (decarboxylating), EC 2.3.1.0
   Malonyl-acyl-carrierprotein- + 11-methyl-dodecanoyl-ACP → CO2 + ACP + 13-methyl-3-oxo-tetra-decanoyl-ACP  (cytosol)
   Genes: 1256210_._3_._peg_._748 and 1256210_._3_._peg_._753

100. 13-methyl-3-oxo-tetra-decanoyl-ACP:NADP+ oxidoreductase, EC 1.1.1.0
   NADPH + H+ + 13-methyl-3-oxo-tetra-decanoyl-ACP → NADP + 13-methyl-3-hydroxy-tetra-decanoyl-ACP  (cytosol)

101. 13-methyl-3-hydroxy-tetra-decanoyl-ACP hydro-lyase, EC 4.2.1.0
   13-methyl-3-hydroxy-tetra-decanoyl-ACP → H2O + 13-methyl-trans-tetra-dec-2-enoyl-ACP  (cytosol)

102. 13-methyl-trans-tetra-dec-2-enoyl-ACP:NAD+ oxidoreductase (A-specific), EC 1.3.1.0
   NADH + H+ + 13-methyl-trans-tetra-dec-2-enoyl-ACP → NAD + 13-methyl-tetra-decanoyl-ACP  (cytosol)

103. 13-methyl-tetra-decanoyl-ACP:malonyl-[acyl-carrier-protein] C-acyltransferase (decarboxylating), EC 2.3.1.0
   Malonyl-acyl-carrierprotein- + 13-methyl-tetra-decanoyl-ACP → CO2 + ACP + 15-methyl-3-oxo-hexa-decanoyl-ACP  (cytosol)
   Genes: 1256210_._3_._peg_._748 and 1256210_._3_._peg_._753

104. 15-methyl-3-oxo-hexa-decanoyl-ACP:NADP+ oxidoreductase, EC 1.1.1.0
   NADPH + H+ + 15-methyl-3-oxo-hexa-decanoyl-ACP → NADP + 15-methyl-3-hydroxy-hexa-decanoyl-ACP  (cytosol)

105. 15-methyl-3-hydroxy-hexa-decanoyl-ACP hydro-lyase, EC 4.2.1.0
   15-methyl-3-hydroxy-hexa-decanoyl-ACP → H2O + 15-methyl-trans-hexa-dec-2-enoyl-ACP  (cytosol)

106. 15-methyl-trans-hexa-dec-2-enoyl-ACP:NAD+ oxidoreductase (A-specific), EC 1.3.1.0
   NADH + H+ + 15-methyl-trans-hexa-dec-2-enoyl-ACP → NAD + 15-methyl-hexa-decanoyl-ACP  (cytosol)

107. 4-methyl-3-oxo-hexanoyl-ACP:NADP+ oxidoreductase, EC 1.1.1.0
   NADPH + H+ + 4-methyl-3-oxo-hexanoyl-ACP → NADP + 4-methyl-3-hydroxy-hexanoyl-ACP  (cytosol)

108. 4-methyl-3-hydroxy-hexanoyl-ACP hydro-lyase, EC 4.2.1.0
   4-methyl-3-hydroxy-hexanoyl-ACP → H2O + 4-methyl-trans-hex-2-enoyl-ACP  (cytosol)

109. 4-methyl-trans-hex-2-enoyl-ACP:NAD+ oxidoreductase (A-specific), EC 1.3.1.0
   NADH + H+ + 4-methyl-trans-hex-2-enoyl-ACP → NAD + 4-methyl-hexanoyl-ACP  (cytosol)

110. 4-methyl-hexanoyl-ACP:malonyl-[acyl-carrier-protein] C-acyltransferase (decarboxylating), EC 2.3.1.0
   Malonyl-acyl-carrierprotein- + 4-methyl-hexanoyl-ACP → CO2 + ACP + 6-methyl-3-oxo-octanoyl-ACP  (cytosol)
   Genes: 1256210_._3_._peg_._748 and 1256210_._3_._peg_._753

111. 6-methyl-3-oxo-octanoyl-ACP:NADP+ oxidoreductase, EC 1.1.1.0
   NADPH + H+ + 6-methyl-3-oxo-octanoyl-ACP → NADP + 6-methyl-3-hydroxy-octanoyl-ACP  (cytosol)

112. 6-methyl-3-hydroxy-octanoyl-ACP hydro-lyase, EC 4.2.1.0
   6-methyl-3-hydroxy-octanoyl-ACP → H2O + 6-methyl-trans-oct-2-enoyl-ACP  (cytosol)

113. 6-methyl-trans-oct-2-enoyl-ACP:NAD+ oxidoreductase (A-specific), EC 1.3.1.0
   NADH + H+ + 6-methyl-trans-oct-2-enoyl-ACP → NAD + 6-methyl-octanoyl-ACP  (cytosol)

114. 6-methyl-octanoyl-ACP:malonyl-[acyl-carrier-protein] C-acyltransferase (decarboxylating), EC 2.3.1.0
   Malonyl-acyl-carrierprotein- + 6-methyl-octanoyl-ACP → CO2 + ACP + 8-methyl-3-oxo-decanoyl-ACP  (cytosol)
   Genes: 1256210_._3_._peg_._748 and 1256210_._3_._peg_._753

115. 8-methyl-3-oxo-decanoyl-ACP:NADP+ oxidoreductase, EC 1.1.1.0
   NADPH + H+ + 8-methyl-3-oxo-decanoyl-ACP → NADP + 8-methyl-3-hydroxy-decanoyl-ACP  (cytosol)

116. 8-methyl-3-hydroxy-decanoyl-ACP hydro-lyase, EC 4.2.1.0
   8-methyl-3-hydroxy-decanoyl-ACP → H2O + 8-methyl-trans-dec-2-enoyl-ACP  (cytosol)

117. 8-methyl-trans-dec-2-enoyl-ACP:NAD+ oxidoreductase (A-specific), EC 1.3.1.0
   NADH + H+ + 8-methyl-trans-dec-2-enoyl-ACP → NAD + 8-methyl-decanoyl-ACP  (cytosol)

118. 8-methyl-decanoyl-ACP:malonyl-[acyl-carrier-protein] C-acyltransferase (decarboxylating), EC 2.3.1.0
   Malonyl-acyl-carrierprotein- + 8-methyl-decanoyl-ACP → CO2 + ACP + 10-methyl-3-oxo-dodecanoyl-ACP  (cytosol)
   Genes: 1256210_._3_._peg_._748 and 1256210_._3_._peg_._753

119. 10-methyl-3-oxo-dodecanoyl-ACP:NADP+ oxidoreductase, EC 1.1.1.0
   NADPH + H+ + 10-methyl-3-oxo-dodecanoyl-ACP → NADP + 10-methyl-3-hydroxy-dodecanoyl-ACP  (cytosol)

120. 10-methyl-3-hydroxy-dodecanoyl-ACP hydro-lyase, EC 4.2.1.0
   10-methyl-3-hydroxy-dodecanoyl-ACP → H2O + 10-methyl-trans-dodec-2-enoyl-ACP  (cytosol)

121. 10-methyl-trans-dodec-2-enoyl-ACP:NAD+ oxidoreductase (A-specific), EC 1.3.1.0
   NADH + H+ + 10-methyl-trans-dodec-2-enoyl-ACP → NAD + 10-methyl-dodecanoyl-ACP  (cytosol)

122. 10-methyl-dodecanoyl-ACP:malonyl-[acyl-carrier-protein] C-acyltransferase (decarboxylating), EC 2.3.1.0
   Malonyl-acyl-carrierprotein- + 10-methyl-dodecanoyl-ACP → CO2 + ACP + 12-methyl-3-oxo-tetra-decanoyl-ACP  (cytosol)
   Genes: 1256210_._3_._peg_._748 and 1256210_._3_._peg_._753

123. 12-methyl-3-oxo-tetra-decanoyl-ACP:NADP+ oxidoreductase, EC 1.1.1.0
   NADPH + H+ + 12-methyl-3-oxo-tetra-decanoyl-ACP → NADP + 12-methyl-3-hydroxy-tetra-decanoyl-ACP  (cytosol)

124. 12-methyl-3-hydroxy-tetra-decanoyl-ACP hydro-lyase, EC 4.2.1.0
   12-methyl-3-hydroxy-tetra-decanoyl-ACP → H2O + 12-methyl-trans-tetra-dec-2-enoyl-ACP  (cytosol)

125. 12-methyl-trans-tetra-dec-2-enoyl-ACP:NAD+ oxidoreductase (A-specific), EC 1.3.1.0
   NADH + H+ + 12-methyl-trans-tetra-dec-2-enoyl-ACP → NAD + 12-methyl-tetra-decanoyl-ACP  (cytosol)

126. 12-methyl-tetra-decanoyl-ACP:malonyl-[acyl-carrier-protein] C-acyltransferase (decarboxylating), EC 2.3.1.0
   Malonyl-acyl-carrierprotein- + 12-methyl-tetra-decanoyl-ACP → CO2 + ACP + 14-methyl-3-oxo-hexa-decanoyl-ACP  (cytosol)
   Genes: 1256210_._3_._peg_._748 and 1256210_._3_._peg_._753

127. 14-methyl-3-oxo-hexa-decanoyl-ACP:NADP+ oxidoreductase, EC 1.1.1.0
   NADPH + H+ + 14-methyl-3-oxo-hexa-decanoyl-ACP → NADP + 14-methyl-3-hydroxy-hexa-decanoyl-ACP  (cytosol)

128. 14-methyl-3-hydroxy-hexa-decanoyl-ACP hydro-lyase, EC 4.2.1.0
   14-methyl-3-hydroxy-hexa-decanoyl-ACP → H2O + 14-methyl-trans-hexa-dec-2-enoyl-ACP  (cytosol)

129. 14-methyl-trans-hexa-dec-2-enoyl-ACP:NAD+ oxidoreductase (A-specific), EC 1.3.1.0
   NADH + H+ + 14-methyl-trans-hexa-dec-2-enoyl-ACP → NAD + 14-methyl-hexa-decanoyl-ACP  (cytosol)

130. DNA replication
   → DNA replication  (cytosol)
   Genes: (1256210_._3_._peg_._1219 or 1256210_._3_._peg_._2209 or 1256210_._3_._peg_._2299) and (1256210_._3_._peg_._2047 or 1256210_._3_._peg_._2048) and (1256210_._3_._peg_._2447 or 1256210_._3_._peg_._2449) and 1256210_._3_._peg_._117 and 1256210_._3_._peg_._1551 and 1256210_._3_._peg_._1552 and 1256210_._3_._peg_._1559 and 1256210_._3_._peg_._2026 and 1256210_._3_._peg_._2055 and 1256210_._3_._peg_._2056 and 1256210_._3_._peg_._2099 and 1256210_._3_._peg_._2103 and 1256210_._3_._peg_._2104 and 1256210_._3_._peg_._533 and 1256210_._3_._peg_._902 and 1256210_._3_._peg_._95 and 1256210_._3_._peg_._964 and 1256210_._3_._peg_._971

131. ATP:guanidinoethyyl-methyl-phosphate phosphotransferase, EC 2.7.3.7
   ATP + Guanidinoethyl methyl phosphate ⇌ ADP + H+ + N'-Phosphoguanidinoethyl methyl phosphate  (cytosol)
   Genes: 1256210_._3_._peg_._2911

132. ATP:D-ribose-5-phosphate 1-phosphotransferase, EC 2.7.1.18
   ATP + H+ + ribose-5-phosphate ⇌ ADP + Ribose 1,5-bisphosphate  (cytosol)
   Genes: 1256210_._3_._peg_._2964

133. isopentadecanoyl-lipoteichoic acid synthesis (n=24), linked, glucose substituted, EC 2.4.1.52
   24 UDP-glucose + Isopentadecanoyllipoteichoic acid (n=24), linked, unsubstituted ⇌ 24 UDP + Isopentadecanoyllipoteichoic acid (n=24), linked, glucose substituted  (cytosol)
   Genes: 1256210_._3_._peg_._2580 or 1256210_._3_._peg_._2581

134. rxn03463, EC 2.4.99.8
   CMP-N-acetylneuraminate + GT1a ⇌ CMP + H+ + GQ1  (cytosol)
   Genes: 1256210_._3_._peg_._128

135. Acylneuraminyl hydrolase, EC 3.2.1.18
   Neu5Ac + GT1b ⇌ H2O + GQ1  (cytosol)
   Genes: 1256210_._3_._peg_._199 or 1256210_._3_._peg_._2631

136. Lactose galactohydrolase, EC 3.2.1.108, 3.2.1.23
   H2O + LACT ⇌ D-Glucose + Galactose  (cytosol)
   Genes: 1256210_._3_._peg_._2127 or 1256210_._3_._peg_._2127

137. Maltodextrin glucosidase (maltopentaose)
   H2O + Maltopentaose ⇌ D-Glucose + Maltotetraose  (cytosol)
   Genes: 1256210_._3_._peg_._1079 or 1256210_._3_._peg_._1771

138. D-Glucose-1-phosphate:D-glucose-1-phosphate 6-phosphotransferase, EC 2.7.1.41
   2 H+ + 2 Glucose-1-phosphate ⇌ D-Glucose + D-glucose-1,6-biphosphate  (cytosol)
   Genes: 1256210_._3_._peg_._2478 or 1256210_._3_._peg_._2479

139. Maltodextrin glucosidase (maltohexaose)
   H2O + Maltohexaose ⇌ D-Glucose + Maltopentaose  (cytosol)
   Genes: 1256210_._3_._peg_._1079 or 1256210_._3_._peg_._1771

140. Maltodextrin glucosidase (maltotetraose)
   H2O + Maltotetraose ⇌ D-Glucose + Amylotriose  (cytosol)
   Genes: 1256210_._3_._peg_._1079 or 1256210_._3_._peg_._1771

141. D-glucose aldose-ketose-isomerase, EC 5.3.1.5
   D-Glucose ⇌ D-Fructose  (cytosol)
   Genes: 1256210_._3_._peg_._1685 or 1256210_._3_._peg_._930

142. Maltodextrin glucosidase (maltoheptaose)
   H2O + Maltoheptaose ⇌ D-Glucose + Maltohexaose  (cytosol)
   Genes: 1256210_._3_._peg_._1079 or 1256210_._3_._peg_._1771

143. beta-glucosidase (methyl-alpha-D-glucoside), EC 3.2.1.21
   H2O + alpha-Methyl-D-glucoside ⇌ D-Glucose + Methanol  (cytosol)
   Genes: 1256210_._3_._peg_._199 or 1256210_._3_._peg_._2631

144. beta-glucosidase, EC 3.2.1.21
   H2O + beta-Methylglucoside ⇌ D-Glucose + Methanol  (cytosol)
   Genes: 1256210_._3_._peg_._199 or 1256210_._3_._peg_._2631

145. Gal-beta1->3GalNAc-beta1->4Gal-beta1->4Glc-beta1->1'Cer galactohydrolase, EC 3.2.1.23
   H2O + GA1 ⇌ Galactose + GA2  (cytosol)
   Genes: 1256210_._3_._peg_._2127

146. rxn06752, EC 3.2.1.18
   H2O + GM2 ⇌ Neu5Ac + GA2  (cytosol)
   Genes: 1256210_._3_._peg_._199 or 1256210_._3_._peg_._2631

147. rxn06394, EC 3.2.1.18
   Neu5Ac + LacCer ⇌ H2O + GM3  (cytosol)
   Genes: 1256210_._3_._peg_._199 or 1256210_._3_._peg_._2631

148. rxn03467, EC 3.2.1.18
   H2O + GT1b ⇌ Neu5Ac + GD1b  (cytosol)
   Genes: 1256210_._3_._peg_._199 or 1256210_._3_._peg_._2631